Glycolysis / Gluconeogenesis in an organism or community that the file does not name
Subsystem of GEM_coregenes_L_reuteri_in_MRS (Wannesvb/2025_GEMS_syncom_vagina), a genome-scale metabolic model of an organism or community that the file does not name. It holds 20 reactions and 31 genes.
The model file names no subsystems; reactions are grouped by the subsystem or pathway that their identifiers have in BiGG, VMH, KEGG or MetaCyc, so a group may be only a fragment of its pathway.

- D-Glycerate 2-phosphate ⇌ H2O + Phosphoenolpyruvate in the cytosol. Enolase (EC 4.2.1.11), encoded by GCF_009649645_1_ASM964964v1_protein_faa_WP_003666443_1.
- ADP + H+ + Phosphoenolpyruvate → ATP + Pyruvate in the cytosol. Pyruvate kinase (EC 2.7.1.40), encoded by GCA_002128515_1_ASM212851v1_protein_faa_OTA48578_1.
- L-Lactate + Nicotinamide adenine dinucleotide ⇌ H+ + Nicotinamide adenine dinucleotide - reduced + Pyruvate in the cytosol. L-lactate dehydrogenase (EC 1.1.1.27), encoded by GCA_001756765_1_ASM175676v1_protein_faa_OFB57341_1 or GCA_018376375_1_ASM1837637v1_protein_faa_MBS6419230_1 or GCF_020785505_1_ASM2078550v1_protein_faa_WP_003668523_1 or GCF_025189625_1_ASM2518962v1_protein_faa_WP_003665815_1.
- Coenzyme A + Nicotinamide adenine dinucleotide + Pyruvate → Acetyl-CoA + CO2 + Nicotinamide adenine dinucleotide - reduced in the cytosol. Pyruvate dehydrogenase (EC 1.2.1.51, 1.2.4.1, 1.8.1.4, 2.3.1.12), encoded by (GCA_030531825_1_ASM3053182v1_protein_faa_MDO5005939_1 and GCF_001434615_1_ASM143461v1_protein_faa_WP_003668267_1 and GCF_020784555_1_ASM2078455v1_protein_faa_WP_229277206_1) or (GCA_030531825_1_ASM3053182v1_protein_faa_MDO5005939_1 and GCF_001434615_1_ASM143461v1_protein_faa_WP_003668267_1 and GCF_020784555_1_ASM2078455v1_protein_faa_WP_229277206_1 and GCF_020785595_1_ASM2078559v1_protein_faa_WP_003673220_1).
- D-Fructose 1,6-bisphosphate ⇌ Dihydroxyacetone phosphate + Glyceraldehyde 3-phosphate in the cytosol. Fructose-bisphosphate aldolase (EC 4.1.2.13), encoded by GCF_020784415_1_ASM2078441v1_protein_faa_WP_229306991_1.
- Dihydroxyacetone phosphate ⇌ Glyceraldehyde 3-phosphate in the cytosol. Triose-phosphate isomerase (EC 5.3.1.1), encoded by GCA_001756765_1_ASM175676v1_protein_faa_OFB60090_1 or GCF_020785495_1_ASM2078549v1_protein_faa_WP_003667472_1 or GCF_022509245_1_ASM2250924v1_protein_faa_WP_019252844_1.
- Glyceraldehyde 3-phosphate + Nicotinamide adenine dinucleotide + Phosphate ⇌ 3-Phospho-D-glyceroyl phosphate + H+ + Nicotinamide adenine dinucleotide - reduced in the cytosol. Glyceraldehyde-3-phosphate dehydrogenase (EC 1.2.1.12, 1.2.1.59), encoded by GCF_025189725_1_ASM2518972v1_protein_faa_WP_003666436_1.
- 3-Phospho-D-glyceroyl phosphate + H+ + Nicotinamide adenine dinucleotide phosphate - reduced → Glyceraldehyde 3-phosphate + Nicotinamide adenine dinucleotide phosphate + Phosphate in the cytosol. Glyceraldehyde-3-phosphate dehydrogenase (NAD(P)+) (phosphorylating) (EC 1.2.1.13, 1.2.1.59), encoded by GCF_025189725_1_ASM2518972v1_protein_faa_WP_003666436_1.
- 3-Phospho-D-glycerate + ATP ⇌ 3-Phospho-D-glyceroyl phosphate + ADP in the cytosol. Phosphoglycerate kinase (EC 2.7.2.3), encoded by GCF_020785495_1_ASM2078549v1_protein_faa_WP_003667472_1.
- D-Fructose 1,6-bisphosphate + H2O → D-Fructose 6-phosphate + Phosphate in the cytosol. Fructose-bisphosphatase (EC 3.1.3.11), encoded by GCF_020784315_1_ASM2078431v1_protein_faa_WP_229268470_1.
- Beta D glucose 6 phosphate ⇌ D-Fructose 6-phosphate in the cytosol. Glucose 6 phosphate isomerase (EC 5.3.1.9), encoded by GCF_006874665_1_ASM687466v1_protein_faa_WP_003676211_1.
- D-Glucose 6-phosphate ⇌ D-Fructose 6-phosphate in the cytosol. Glucose-6-phosphate isomerase (EC 5.3.1.9), encoded by GCF_006874665_1_ASM687466v1_protein_faa_WP_003676211_1.
- D-Glucose 1-phosphate + H2O → D-Glucose + Phosphate in the cytosol. Glucose-1-phosphatase (EC 3.1.3.10), encoded by GCF_020784315_1_ASM2078431v1_protein_faa_WP_229268470_1.
- D-Glucose (glc__bD_c) ⇌ D-Glucose (glc__D_c) in the cytosol. Aldose 1-epimerase (glucose), encoded by GCF_023078415_1_ASM2307841v1_protein_faa_WP_003668868_1.
- Alpha D-glucose ⇌ D-Glucose in the cytosol. GalMr_2, encoded by GCF_020023755_1_ASM2002375v1_protein_faa_WP_109883339_1.
- ATP + D-Glucose → ADP + D-Glucose 6-phosphate + H+ in the cytosol. Hexokinase (D-glucose:ATP) (EC 2.7.1.1, 2.7.1.2), encoded by GCF_020784455_1_ASM2078445v1_protein_faa_WP_003668439_1 or GCF_020784455_1_ASM2078445v1_protein_faa_WP_003669084_1.
- D-Glucose 6-phosphate + H2O → D-Glucose + Phosphate in the cytosol. Glucose-6-phosphate phosphatase (EC 3.1.3.58, 3.1.3.9), encoded by GCA_002128515_1_ASM212851v1_protein_faa_OTA48366_1 or GCA_018376375_1_ASM1837637v1_protein_faa_MBS6420428_1 or GCF_012843635_1_ASM1284363v1_protein_faa_WP_003676033_1 or GCF_020785275_1_ASM2078527v1_protein_faa_WP_003675745_1.
- ATP + Alpha D-glucose → ADP + Alpha-D-glucose 6 phosphate + H+ in the cytosol. Glucokinase/hexokinase (glc-A), encoded by GCF_020784455_1_ASM2078445v1_protein_faa_WP_003669084_1.
- D-Glucose 1-phosphate ⇌ Alpha-D-glucose 6 phosphate in the cytosol. Phosphoglucomutase (EC 5.4.2.2, 5.4.2.5), encoded by GCF_002128755_1_ASM212875v1_protein_faa_WP_086131638_1.
- D-Glycerate 2-phosphate ⇌ 3-Phospho-D-glycerate in the cytosol. Phosphoglycerate mutase (EC 5.4.2.1, 5.4.2.11, 5.4.2.12), encoded by GCA_028721465_1_ASM2872146v1_protein_faa_MDD7119753_1 or GCF_002128495_1_ASM212849v1_protein_faa_WP_003665449_1 or GCF_003174815_1_ASM317481v1_protein_faa_WP_109883785_1 or GCF_003175025_1_ASM317502v1_protein_faa_WP_003669019_1 or GCF_020412465_1_ASM2041246v1_protein_faa_WP_003667318_1.

Genes: GCF_009649645_1_ASM964964v1_protein_faa_WP_003666443_1, GCF_020784415_1_ASM2078441v1_protein_faa_WP_229306991_1, GCF_020784315_1_ASM2078431v1_protein_faa_WP_229268470_1, GCF_006874665_1_ASM687466v1_protein_faa_WP_003676211_1, GCA_002128515_1_ASM212851v1_protein_faa_OTA48366_1, GCA_018376375_1_ASM1837637v1_protein_faa_MBS6420428_1, GCF_012843635_1_ASM1284363v1_protein_faa_WP_003676033_1, GCF_020785275_1_ASM2078527v1_protein_faa_WP_003675745_1, GCF_023078415_1_ASM2307841v1_protein_faa_WP_003668868_1, GCF_025189725_1_ASM2518972v1_protein_faa_WP_003666436_1, GCF_020784455_1_ASM2078445v1_protein_faa_WP_003669084_1, GCF_020023755_1_ASM2002375v1_protein_faa_WP_109883339_1, GCF_020784455_1_ASM2078445v1_protein_faa_WP_003668439_1, GCA_001756765_1_ASM175676v1_protein_faa_OFB57341_1, GCA_018376375_1_ASM1837637v1_protein_faa_MBS6419230_1, GCF_020785505_1_ASM2078550v1_protein_faa_WP_003668523_1, GCF_025189625_1_ASM2518962v1_protein_faa_WP_003665815_1, GCA_030531825_1_ASM3053182v1_protein_faa_MDO5005939_1, GCF_001434615_1_ASM143461v1_protein_faa_WP_003668267_1, GCF_020784555_1_ASM2078455v1_protein_faa_WP_229277206_1, GCF_020785595_1_ASM2078559v1_protein_faa_WP_003673220_1, GCF_002128755_1_ASM212875v1_protein_faa_WP_086131638_1, GCF_020785495_1_ASM2078549v1_protein_faa_WP_003667472_1, GCA_028721465_1_ASM2872146v1_protein_faa_MDD7119753_1, GCF_002128495_1_ASM212849v1_protein_faa_WP_003665449_1, GCF_003174815_1_ASM317481v1_protein_faa_WP_109883785_1, GCF_003175025_1_ASM317502v1_protein_faa_WP_003669019_1, GCF_020412465_1_ASM2041246v1_protein_faa_WP_003667318_1, GCA_002128515_1_ASM212851v1_protein_faa_OTA48578_1, GCA_001756765_1_ASM175676v1_protein_faa_OFB60090_1, GCF_022509245_1_ASM2250924v1_protein_faa_WP_019252844_1